Lysine biosynthesis in Roseburia hominis (metagenomic species pangenome msp_0071)
Subsystem of Gut microbiome atlas model msp_0071, a genome-scale metabolic model of Roseburia hominis (metagenomic species pangenome msp_0071). It holds 15 reactions.
The model file names no subsystems; reactions are grouped by the subsystem or pathway that their identifiers have in BiGG, VMH, KEGG or MetaCyc, so a group may be only a fragment of its pathway.

1. 2-Hydroxybutane-1,2,4-tricarboxylate 2-oxoglutarate-lyase, EC 2.3.3.14, 4.1.3.21
   H2O + Acetyl-CoA + 2-Oxoglutarate => CoA + H+ + Homocitrate  (cytosol)

2. L-2-Aminoadipate:2-oxoglutarate aminotransferase, EC 2.6.1.39
   2-Oxoglutarate + L-2-Aminoadipate <=> L-Glutamate + 2-Oxoadipate  (cytosol)

3. Acetyl-L,L-diaminopimelate aminotransferase, EC 2.6.1.-
   2-Oxoglutarate + N-acetyl-LL-2,6-diaminopimelate <=> L-Glutamate + L-2-Acetamido-6-oxopimelate  (cytosol)

4. N-Succinyl-L-2,6-diaminoheptanedioate:2-ocoglytarate, EC 2.6.1.17
   2-Oxoglutarate + N-Succinyl-L-2,6-diaminopimelate <=> L-Glutamate + N-Succinyl-L-2-amino-6-oxopimelate  (cytosol)

5. Acetyl-CoA:L-2,3,4,5-tetrahydrodipicolinate N2-acetyltransferase, EC 2.3.1.89
   H2O + Acetyl-CoA + tetrahydrodipicolinate <=> CoA + L-2-Acetamido-6-oxopimelate  (cytosol)

6. N6-Acetyl-LL-2,6-diaminoheptanedioate amidohydrolase, EC 3.5.1.47
   H2O + N-acetyl-LL-2,6-diaminopimelate => Acetate + LL-2,6-Diaminopimelate  (cytosol)

7. N-Succinyl-LL-2,6-diaminoheptanedioate amidohydrolase, EC 3.5.1.18
   H2O + N-Succinyl-L-2,6-diaminopimelate <=> Succinate + LL-2,6-Diaminopimelate  (cytosol)

8. LL-2,6-Diaminoheptanedioate 2-epimerase, EC 5.1.1.7
   LL-2,6-Diaminopimelate <=> meso-2,6-Diaminopimelate  (cytosol)

9. meso-2,6-Diaminoheptanedioate carboxy-lyase, EC 4.1.1.20
   H+ + meso-2,6-Diaminopimelate => CO2 + L-Lysine  (cytosol)

10. N6-(L-1,3-Dicarboxypropyl)-L-lysine:NAD+ oxidoreductase, EC 1.5.1.7
   NADH + 2-Oxoglutarate + L-Lysine + H+ => H2O + NAD + Saccharopine  (cytosol)

11. UDP-N-acetylmuramoyl-L-alanyl-D-glutamate:meso-2,6-, EC 6.3.2.13
   ATP + meso-2,6-Diaminopimelate + UDP-N-acetylmuramoyl-L-alanyl-D-glutamate => ADP + Phosphate + H+ + UDP-N-acetylmuramoyl-L-alanyl-D-gamma-glutamyl-meso-2-6-diaminopimelate  (cytosol)

12. UDP-N-acetylmuramoyl-L-alanyl-D-glutamyl-meso-2,6-, EC 6.3.2.10, 6.3.2.15
   ATP + Ala-Ala + UDP-N-acetylmuramoyl-L-alanyl-D-gamma-glutamyl-meso-2-6-diaminopimelate => ADP + Phosphate + H+ + UDP-N-acetylmuramoyl-L-alanyl-D-glutamyl-6-carboxy-L-lysyl-D-alanyl- D-alanine  (cytosol)

13. LL-2,6-diaminoheptanedioate:2-oxoglutarate aminotransferase, EC 2.6.1.83
   2-Oxoglutarate + LL-2,6-Diaminopimelate => H2O + L-Glutamate + H+ + tetrahydrodipicolinate  (cytosol)

14. 2,3,4,5-Tetrahydrodipicolinate:NAD+ oxidoreductase, EC 1.3.1.26
   NAD + tetrahydrodipicolinate <=> NADH + H+ + Dihydrodipicolinate  (cytosol)

15. 2,3,4,5-Tetrahydrodipicolinate:NADP+ oxidoreductase, EC 1.3.1.26
   NADP + tetrahydrodipicolinate <=> NADPH + H+ + Dihydrodipicolinate  (cytosol)